Cardiolipin Biosynthesis CL(i-12:0/i-16:0/a-17:0/19:0) (PW602192)

Organism: Bos taurus
Category: Metabolic
Propagated by homology from PW458543

Reactions among these elements:
1. Dihydroxyacetone phosphate + NADH => Glycerol 3-phosphate + NAD; catalyst: Glycerol-3-phosphate dehydrogenase [NAD(+)], cytoplasmic (GPD1)
2. Isododecanoyl-CoA + Glycerol 3-phosphate => Coenzyme A + LysoPA(i-12:0/0:0); catalyst: Glycerol-3-phosphate acyltransferase
3. LysoPA(i-12:0/0:0) + Isohexadecanoyl-CoA => PA(i-12:0/i-16:0) + Coenzyme A; catalyst: 1-Acyl-sn-glycerol-3-phosphate acyltransferase epsilon
4. Cytidine triphosphate + PA(i-12:0/i-16:0) => Pyrophosphate + CDP-DG(i-12:0/i-16:0); catalyst: Phosphatidate cytidylyltransferase 2
5. CDP-DG(i-12:0/i-16:0) + Glycerol 3-phosphate => PGP(i-12:0/i-16:0) + Cytidine monophosphate; catalyst: CDP-diacylglycerol--glycerol-3-phosphate 3-phosphatidyltransferase, mitochondrial

Proteins:
Glycerol-3-phosphate dehydrogenase [NAD(+)], cytoplasmic (GPD1, Q5EA88); Glycerol-3-phosphate dehydrogenase [NAD(+)], cytoplasmic (GPD1, Q2HJE6); Phosphatidate cytidylyltransferase 2 (CDS2, A0JNC1); CDP-diacylglycerol--glycerol-3-phosphate 3-phosphatidyltransferase, mitochondrial (PGS1, Q2KJ28); Glycerol-3-phosphate acyltransferase; 1-Acyl-sn-glycerol-3-phosphate acyltransferase epsilon; Phosphatidylglycerophosphatase and protein-tyrosine phosphatase 1; Cardiolipin synthase

Genes in the diagram:
GPAM, AGPAT4, PTPMT1, CRLS1

Metabolites:
CDP-DG(i-12:0/i-16:0); Coenzyme A; Cytidine monophosphate; Cytidine triphosphate; Dihydroxyacetone phosphate; Glycerol 3-phosphate; Hydrogen Ion; Isododecanoyl-CoA; Isohexadecanoyl-CoA; LysoPA(i-12:0/0:0); NAD; NADH; PA(i-12:0/i-16:0); PG(16:0/16:0); PGP(i-12:0/i-16:0); Phosphate; Pyrophosphate; Water

Description:
Cardiolipin (CL) is an important component of the inner mitochondrial membrane where it constitutes about 20% of the total lipid composition. It is essential for the optimal function of numerous enzymes that are involved in mitochondrial energy metabolism (Wikipedia). Cardiolipin biosynthesis occurs mainly in the mitochondria, but there also exists an alternative synthesis route for CDP-diacylglycerol that takes place in the endoplasmic reticulum. This second route may supplement this pathway. All membrane-localized enzymes are coloured dark green in the image. First, dihydroxyacetone phosphate (or glycerone phosphate) from glycolysis is used by the cytosolic enzyme glycerol-3-phosphate dehydrogenase [NAD(+)] to synthesize sn-glycerol 3-phosphate. Second, the mitochondrial outer membrane enzyme glycerol-3-phosphate acyltransferase esterifies an acyl-group to the sn-1 position of sn-glycerol 3-phosphate to form 1-acyl-sn-glycerol 3-phosphate (lysophosphatidic acid or LPA). Third, the enzyme 1-acyl-sn-glycerol-3-phosphate acyltransferase converts LPA into phosphatidic acid (PA or 1,2-diacyl-sn-glycerol 3-phosphate) by esterifying an acyl-group to the sn-2 position of the glycerol backbone. PA is then transferred to the inner mitochondrial membrane to continue cardiolipin synthesis. Fourth, magnesium-dependent phosphatidate cytidylyltransferase catalyzes the conversion of PA into CDP-diacylglycerol. Fifth, CDP-diacylglycerol--glycerol-3-phosphate 3-phosphatidyltransferase synthesizes phosphatidylglycerophosphate (PGP). Sixth, phosphatidylglycerophosphatase and protein-tyrosine phosphatase dephosphorylates PGP to form phosphatidylglycerol (PG). Last, cardiolipin synthase catalyzes the synthesis of cardiolipin by transferring a phosphatidyl group from a second CDP-diacylglycerol to PG. It requires a divalent metal cation cofactor.